One subsystem of model1 (rafaefarrukh/BSc_Thesis), a genome-scale metabolic model of an organism or community that the file does not name: 3 reactions and 3 genes.
The model file names no subsystems; reactions are grouped by the subsystem or pathway that their identifiers have in BiGG, VMH, KEGG or MetaCyc, so a group may be only a fragment of its pathway.

1. Acid phosphatase (FMN), EC 3.1.3.102, 3.1.3.2
   FMN C17H19N4O9P + H2O -> Phosphate + Riboflavin C17H20N4O6  (cytosol)
   Genes: MPDKNC_04146

2. GTP cyclohydrolase II
   GTP + 3 H2O -> 2 5 Diamino 6 hydroxy 4 5 phosphoribosylamino pyrimidine + Formate + 2 H+ + Diphosphate  (cytosol)
   Genes: MPDKNC_02564

3. Diaminohydroxyphosphoribosylaminopyrimidine deaminase
   2 5 Diamino 6 hydroxy 4 5 phosphoribosylamino pyrimidine + H2O + H+ -> 5-Amino-6-(5'-phosphoribosylamino)uracil + Ammonium  (cytosol)
   Genes: MPDKNC_02566

Subsystem: Riboflavin metabolism